AGORA2 Staphylococcus aureus M1359: Reactions with no subsystem
Organism: Staphylococcus aureus M1359
13 reactions and 19 genes.

- ADP [cytosol] + 4 H+ [extracellular space] + phosphate [cytosol] → ATP [cytosol] + H2O [cytosol] + 3 H+ [cytosol]. ATP synthase (four protons for one ATP) (EC 3.6.3.14), encoded by unknown gene and U7W_RS05195 and unknown genes and U7W_RS05190 and U7W_RS05205 and U7W_RS05210 and U7W_RS05200.
- 2 H+ [cytosol] + 0.5 O2 [cytosol] + Ubiquinol-8 [cytosol] → H2O [cytosol] + 2 H+ [extracellular space] + Ubiquinone-8 [cytosol]. cytochrome oxidase bd (ubiquinol-8: 2 protons) (EC 1.10.3.14), encoded by 1158489.3.1852.peg or 1158489.3.1853.peg.
- Hydrogen [cytosol] + 2 H+ [cytosol] + Ubiquinone-8 [cytosol] → 2 H+ [extracellular space] + Ubiquinol-8 [cytosol]. hydrogenase (ubiquinone-8: 2 protons) (EC 1.12.99.6), encoded by unknown genes and U7W_RS13265 and unknown genes.
- H+ + NADH + Ubiquinone-8 → NAD+ + Ubiquinol-8 in the cytosol. NADH dehydrogenase (ubiquinone-8 ) (EC 1.6.5.3), encoded by (U7W_RS12545 or U7W_RS12560) or U7W_RS10225.
- 2 H+ [cytosol] + Nitrate [cytosol] + Ubiquinol-8 [cytosol] → H2O [cytosol] + 2 H+ [extracellular space] + Nitrite [cytosol] + Ubiquinone-8 [cytosol]. Nitrate reductase (Ubiquinol-8) (EC 1.7.99.4), encoded by 1158489.3.526_3.peg or 1158489.3.527_4.peg or 1158489.3.528_2.peg or 1158489.3.529_1.peg.
- 4 H+ [cytosol] + Menaquinol 8 [cytosol] + 0.5 O2 [cytosol] → H2O [cytosol] + 4 H+ [extracellular space] + Menaquinone 8 [cytosol]. Cytochrome oxidase, proton pump (Menaquinol) (EC 1.10.3.12), encoded by 1158489.3.1823_10.peg or 1158489.3.1824_9.peg or 1158489.3.1825_11.peg or 1158489.3.1826_12.peg.
- H+ + Menaquinone 8 + NADH → Menaquinol 8 + NAD+ in the cytosol. NADH dehydrogenase (menaquinone-8 & 0 protons) (EC 1.6.5.3), encoded by (U7W_RS12560 or U7W_RS12545) or U7W_RS10225.
- 2 H+ [cytosol] + Menaquinol 8 [cytosol] + 0.5 O2 [cytosol] → H2O [cytosol] + 2 H+ [extracellular space] + Menaquinone 8 [cytosol]. cytochrome oxidase bd (menaquinol-8: 2 protons) (EC 1.10.3.12), encoded by 1158489.3.1852.peg or 1158489.3.1853.peg.
- 0.0079397 10-Formyltetrahydrofolate + 0.0079397 2-Demethylmenaquinone 8 + 0.0079397 5-Methyltetrahydrofolate + 0.0079397 acyl carrier protein + 0.0018061 Peptidoglycan polymer (n subunits) + 0.0079397 Adenosylcobalamin + 0.0018061 Anteisoheptadecanoyllipoteichoic acid (n=24), linked, unsubstituted + 0.0018061 Anteisoheptadecanoyllipoteichoic acid (n=24), linked, N-acetyl-D-glucosamine + 0.0018061 Anteisoheptadecanoyllipoteichoic acid (n=24), linked, D-alanine substituted + 0.0018061 Anteisoheptadecanoyllipoteichoic acid (n=24), linked, glucose substituted + 0.26756 L-alanine + 0.0079397 S-Adenosyl-L-methionine + 0.1934 L-arginine + 0.14833 L-asparagine + 0.14833 L-aspartate + 41.2914 ATP + 0.0079397 calcium(2+) + 0.0079397 Chloride + 0.0085871 cardiolipin (tetraoctadecanoyl, n-C18:0) + 0.0085871 cardiolipin (14-methyl-hexadecanoyl, anteiso-C17) + 0.0085871 cardiolipin (15-methyl-hexadecanoyl, iso-C17) + 0.0079397 CoA + 0.0079397 Co2+ + 0.026124 CTP + 0.0079397 Cu2+ + 0.056954 L-cysteine + 0.017686 dATP + 0.0091922 dCTP + 0.0091922 dGTP + DNA replication + 0.017686 dTTP + 0.0079397 FAD + 0.0079397 Fe2+ + 0.0079397 Fe3+ + 0.261 L-glutamine + 0.261 L-glutamate + 0.40933 Glycine + 0.0018061 glycerol teichoic acid (n=45), linked, unsubstituted + 0.0018061 glycerol teichoic acid (n=45), linked, D-ala substituted + 0.0018061 glycerol teichoic acid (n=45), linked, glucose substituted + 0.0079397 Reduced glutathione + 0.042403 GTP + 41.257 H+ + 0.081948 L-histidine + 0.0018061 Isoheptadecanoyllipoteichoic acid (n=24), linked, unsubstituted + 0.0018061 Isoheptadecanoyllipoteichoic acid (n=24), linked, N-acetyl-D-glucosamine + 0.0018061 Isoheptadecanoyllipoteichoic acid (n=24), linked, D-alanine substituted + 0.0018061 Isoheptadecanoyllipoteichoic acid (n=24), linked, glucose substituted + 0.27043 L-isoleucine + 0.0079397 potassium + 0.34746 L-leucine + 0.3237 L-lysine + 0.1135 L-methionine + 0.0079397 magnesium + 0.0079397 Mn2+ + 0.0079397 Menaquinone 8 + 0.0079397 NAD+ + 0.0079397 NADP+ + 0.0085871 phosphatidylethanolamine (dioctadecanoyl, n-C18:0) + 0.0085871 Phosphatidylethanolamine (14-methyl-hexadecanoyl, anteiso-C17) + 0.0085871 Phosphatidylethanolamine (15-methyl-hexadecanoyl, iso-C17) + 0.0085871 Phosphatidylglycerol (dioctadecanoyl, n-C18:0) + 0.0085871 Phosphatidylglycerol (14-methyl-hexadecanoyl, anteiso-C17) + 0.0085871 Phosphatidylglycerol (15-methyl-hexadecanoyl, iso-C17) + 0.17619 L-phenylalanine + 0.0079397 Protoheme + 0.16103 L-proline + Protein biosynthesis + 0.0079397 Putrescine + 0.0079397 Pyridoxal 5-phosphate + 0.0079397 Ubiquinone-8 + 0.0079397 Riboflavin + RNA transcription + 0.21675 L-serine + 0.0079397 Siroheme + 0.0079397 sulfate + 0.0079397 Spermidine + 0.0018061 Stearoyllipoteichoic acid (n=24), linked, unsubstituted + 0.0018061 Stearoyllipoteichoic acid (n=24), linked, N-acetyl-D-glucosamine + 0.0018061 Stearoyllipoteichoic acid (n=24), linked, D-alanine substituted + 0.0018061 Stearoyllipoteichoic acid (n=24), linked, glucose substituted + 0.0018061 minor teichoic acid (acetylgalactosamine glucose phosphate, n=30) + 0.001806 teichuronic acid (GlcA + GalNac, 45 repeating unit) + 0.0079397 5,6,7,8-Tetrahydrofolate + 0.0079397 Thiamine diphosphate + 0.18684 L-threonine + 0.054496 L-tryptophan + 0.11104 L-tyrosine + 0.0018061 Undecaprenyl diphosphate + 0.001806 UDP-D-glucuronate + 0.028225 UTP + 0.30772 L-valine + 0.0079397 Zinc → 0.0072242 Peptidoglycan polymer (n-1 subunits) + 41.257 ADP + 0.0079397 apoprotein + Produced biomass + 0.0079397 Cobinamide + 0.0079397 5,6-Dimethylbenzimidazole + 45.354 H2O + 41.2491 phosphate + 0.1849 Diphosphate in the cytosol. bio1, no gene assigned.
- 2 H+ [cytosol] + Menaquinol 8 [cytosol] + Nitrate [cytosol] → H2O [cytosol] + 2 H+ [extracellular space] + Menaquinone 8 [cytosol] + Nitrite [cytosol]. Nitrate reductase (Menaquinol-8) (EC 1.7.99.4), encoded by 1158489.3.526_3.peg or 1158489.3.527_4.peg or 1158489.3.528_2.peg or 1158489.3.529_1.peg.
- H+ + Menaquinol 8 + Trimethylamine N-oxide → H2O + Menaquinone 8 + trimethylamine in the cytosol. Trimethylamine N-oxide reductase (menaquinol 8) (EC 1.6.6.9), no gene assigned.
- 2-Demethylmenaquinone 8 + H+ + NADH → 2-Demethylmenaquinol 8 + NAD+ in the cytosol. NADH dehydrogenase (demethylmenaquinone-8 & 0 protons) (EC 1.6.5.3), encoded by (U7W_RS12545 or U7W_RS12560) or U7W_RS10225.
- 2-Demethylmenaquinol 8 + H+ + Trimethylamine N-oxide → 2-Demethylmenaquinone 8 + H2O + trimethylamine in the cytosol. Trimethylamine N-oxide reductase (demethylmenaquinol 8) (EC 1.6.6.9), no gene assigned.

Genes: U7W_RS05195, U7W_RS05190, U7W_RS05205, U7W_RS05210, U7W_RS05200, 1158489.3.1823_10.peg, 1158489.3.1824_9.peg, 1158489.3.1825_11.peg, 1158489.3.1826_12.peg, 1158489.3.1852.peg, 1158489.3.1853.peg, U7W_RS13265, U7W_RS12560, U7W_RS12545, U7W_RS10225, 1158489.3.526_3.peg, 1158489.3.527_4.peg, 1158489.3.528_2.peg, 1158489.3.529_1.peg